Pathway: Phenylalanine metabolism - Leclercia sp. W6
KEGG pathway ley00360
Organism: Leclercia sp. W6 (Prokaryotes > Bacteria > Enterobacteria > Leclercia)
Derived from the reference map by orthology, which does not show that the pathway is active here.
Class: Metabolism > Amino acid metabolism

Phenylacetate degradation, phenylaxetate => acetyl-CoA/succinyl-CoA (module M00878, complete in this genome)
Step 1: Phenylacetic acid => Phenylacetyl-CoA. ATP + Phenylacetic acid + CoA <=> AMP + Diphosphate + Phenylacetyl-CoA (R02539, EC 6.2.1.30). Catalysed by phenylacetate-CoA ligase: paaF (DVA43_05285).
Step 2: Phenylacetyl-CoA => 2-(1,2-Epoxy-1,2-dihydrophenyl)acetyl-CoA. Phenylacetyl-CoA + Oxygen + NADPH + H+ <=> 2-(1,2-Epoxy-1,2-dihydrophenyl)acetyl-CoA + H2O + NADP+ (R09838, EC 1.14.13.149). Catalysed by ring-1,2-phenylacetyl-CoA epoxidase subunit PaaA: DVA43_05235; ring-1,2-phenylacetyl-CoA epoxidase subunit PaaB: DVA43_05240; ring-1,2-phenylacetyl-CoA epoxidase subunit PaaC: paaI (DVA43_05245); ring-1,2-phenylacetyl-CoA epoxidase subunit PaaD: paaJ (DVA43_05250); ring-1,2-phenylacetyl-CoA epoxidase subunit PaaE: paaK (DVA43_05255).
Step 3: 2-(1,2-Epoxy-1,2-dihydrophenyl)acetyl-CoA <=> 2-Oxepin-2(3H)-ylideneacetyl-CoA (R09837, EC 5.3.3.18). Catalysed by 2-(1,2-epoxy-1,2-dihydrophenyl)acetyl-CoA isomerase: paaB (DVA43_05265).
Step 4: 2-Oxepin-2(3H)-ylideneacetyl-CoA => 3-Oxo-5,6-dehydrosuberyl-CoA semialdehyde. 2-Oxepin-2(3H)-ylideneacetyl-CoA + H2O <=> 3-Oxo-5,6-dehydrosuberyl-CoA semialdehyde (R09836, EC 3.3.2.12). Catalysed by oxepin-CoA hydrolase / 3-oxo-5,6-dehydrosuberyl-CoA semialdehyde dehydrogenase: paaN (DVA43_05230).
Step 5: 3-Oxo-5,6-dehydrosuberyl-CoA semialdehyde => 3-Oxo-5,6-dehydrosuberyl-CoA. 3-Oxo-5,6-dehydrosuberyl-CoA semialdehyde + NADP+ + H2O <=> 3-Oxo-5,6-dehydrosuberyl-CoA + NADPH + H+ (R09820, EC 1.2.1.91). Catalysed by oxepin-CoA hydrolase / 3-oxo-5,6-dehydrosuberyl-CoA semialdehyde dehydrogenase: paaN.
Step 6: 3-Oxo-5,6-dehydrosuberyl-CoA => 5-Carboxy-2-pentenoyl-CoA. 3-Oxo-5,6-dehydrosuberyl-CoA + CoA <=> 5-Carboxy-2-pentenoyl-CoA + Acetyl-CoA (R09839, EC 2.3.1.223). Catalysed by 3-oxo-5,6-didehydrosuberyl-CoA/3-oxoadipyl-CoA thiolase: pcaF (DVA43_05280); 2-(1,2-epoxy-1,2-dihydrophenyl)acetyl-CoA isomerase: paaB.
Step 7: 5-Carboxy-2-pentenoyl-CoA => (3S)-3-Hydroxyadipyl-CoA. 5-Carboxy-2-pentenoyl-CoA + H2O <=> (3S)-3-Hydroxyadipyl-CoA (R06942, EC 4.2.1.17). Catalysed by enoyl-CoA hydratase: DVA43_05260.
Step 8: (3S)-3-Hydroxyadipyl-CoA => 3-Oxoadipyl-CoA. (3S)-3-Hydroxyadipyl-CoA + NAD+ <=> 3-Oxoadipyl-CoA + NADH + H+ (R06941, EC 1.1.1.157). Catalysed by 3-hydroxybutyryl-CoA dehydrogenase: DVA43_05270.
Step 9: 3-Oxoadipyl-CoA => Succinyl-CoA. Succinyl-CoA + Acetyl-CoA <=> CoA + 3-Oxoadipyl-CoA (R00829, EC 2.3.1.174). Catalysed by 3-oxo-5,6-didehydrosuberyl-CoA/3-oxoadipyl-CoA thiolase: pcaF.

Further reactions
- trans-Cinnamate => cis-3-(3-Carboxyethenyl)-3,5-cyclohexadiene-1,2-diol. trans-Cinnamate + Oxygen + NADH + H+ <=> cis-3-(3-Carboxyethenyl)-3,5-cyclohexadiene-1,2-diol + NAD+ (R06783, EC 1.14.12.19). Catalysed by 3-phenylpropionate/trans-cinnamate dioxygenase ferredoxin reductase component: DVA43_22560.
- Phenylpropanoate => cis-3-(Carboxy-ethyl)-3,5-cyclo-hexadiene-1,2-diol. Phenylpropanoate + Oxygen + NADH + H+ <=> cis-3-(Carboxy-ethyl)-3,5-cyclo-hexadiene-1,2-diol + NAD+ (R06782, EC 1.14.12.19). Catalysed by 3-phenylpropionate/trans-cinnamate dioxygenase ferredoxin reductase component: DVA43_22560.
- Phenylacetyl-CoA => Phenylacetic acid. Phenylacetyl-CoA + H2O <=> Phenylacetic acid + CoA (R09840, EC 3.1.2.-). Catalysed by acyl-CoA thioesterase: paaD (DVA43_05275).
- Phenylpyruvate <=> L-Phenylalanine. L-Phenylalanine + 2-Oxoglutarate <=> Phenylpyruvate + L-Glutamate (R00694, EC 2.6.1.1, 2.6.1.57, 2.6.1.9). Catalysed by aspartate aminotransferase: DVA43_10000; histidinol-phosphate aminotransferase: DVA43_02900; aromatic-amino-acid transaminase: DVA43_16265.
- D-Phenylalanine => Phenylpyruvate. D-Phenylalanine + H2O + Quinone <=> Phenylpyruvate + Ammonia + Hydroquinone (R01374, EC 1.4.5.1). Catalysed by D-amino-acid dehydrogenase: DVA43_04135.
- Phenylacetaldehyde <=> Phenylacetic acid. Phenylacetaldehyde + NAD+ + H2O <=> Phenylacetic acid + NADH + H+ (R02536, EC 1.2.1.39). Catalysed by phenylacetaldehyde dehydrogenase: DVA43_05210.
- 2-Phenylacetamide => Phenylacetic acid. 2-Phenylacetamide + H2O <=> Phenylacetic acid + Ammonia (R02540, EC 3.5.1.4). Catalysed by amidase: DVA43_04220, DVA43_07870.
- L-Phenylalanine => N-Acetyl-L-phenylalanine. Acetyl-CoA + L-Phenylalanine <=> CoA + N-Acetyl-L-phenylalanine (R00693, EC 2.3.1.53). Catalysed by L-phenylalanine/L-methionine N-acetyltransferase: DVA43_19560.
- L-Phenylalanine => 2-Phenylacetamide. L-Phenylalanine + Oxygen <=> 2-Phenylacetamide + CO2 (R00698, EC 1.11.1.21). Catalysed by catalase-peroxidase: katG (DVA43_18580).
- Phenethylamine <=> Phenylacetaldehyde. Phenethylamine + Oxygen + H2O <=> Phenylacetaldehyde + Ammonia + Hydrogen peroxide (R02613, EC 1.4.3.21). Catalysed by primary-amine oxidase: DVA43_05225.

Modules complete in this genome
- Phenylacetate degradation, phenylaxetate => acetyl-CoA/succinyl-CoA (M00878)
